One subsystem of BIFADO (manuelgloeckler/ncmw), a genome-scale metabolic model of an organism or community that the file does not name: 5 reactions and 2 genes.

reaction | equation | compartment | EC | gene rule | PMID
1,4-dihydroxy-2-naphthoate octaprenyltransferase | H+ + 1,4-Dihydroxy-2-naphthoate_C11H7O4 + all-trans-Octaprenyl diphosphate_C40H65O7P2 -> CO2_CO2 + Diphosphate_H4O7P2 + 2-Demethylmenaquinol 8_C50H72O2 | cytosol | 2.5.1.74 | BIFADO_00640 | -
2-Octaprenylphenol hydroxylase | 2-Octaprenylphenol_C46H70O + 0.5 O2_O2 -> 2-Octaprenyl-6-hydroxyphenol_C46H70O2 | cytosol | - | BIFADO_00316 | -
2-Octaprenylphenol hydroxylase (anaerobic) | 2 ATP_C10H16N5O13P3 + 3 H2O_H2O + NAD+_C21H27N7O14P2 + 2-Octaprenylphenol_C46H70O -> 2 ADP_C10H15N5O10P2 + 3 H+ + 2 Phosphate_H3O4P + NADH_C21H29N7O14P2 + 2-Octaprenyl-6-hydroxyphenol_C46H70O2 | cytosol | - | BIFADO_00316 | -
2-octaprenyl-6-methoxyphenol hydroxylase (anaerobic) | 2 ATP_C10H16N5O13P3 + 3 H2O_H2O + NAD+_C21H27N7O14P2 + 2-Octaprenyl-6-methoxyphenol_C47H72O2 -> 2 ADP_C10H15N5O10P2 + 3 H+ + 2 Phosphate_H3O4P + NADH_C21H29N7O14P2 + 2-Octaprenyl-6-methoxy-1,4-benzoquinol_C47H72O3 | cytosol | - | BIFADO_00316 | -
2-Octaprenyl-3-methyl-6-methoxy-1,4-benzoquinol hydroxylase (anaerobic) | 2 ATP_C10H16N5O13P3 + 3 H2O_H2O + NAD+_C21H27N7O14P2 + 2-Octaprenyl-3-methyl-6-methoxy- 1,4-benzoquinol_C48H74O3 -> 2 ADP_C10H15N5O10P2 + 3 H+ + 2 Phosphate_H3O4P + NADH_C21H29N7O14P2 + 2-Octaprenyl-3-methyl-5-hydroxy-6-methoxy-1,4-benzoquinol_C48H74O4 | cytosol | - | BIFADO_00316 | -

Subsystem: Ubiquinone and other terpenoid-quinone biosynthesis